Anaplerotic Reactions in Exiguobacterium aurantiacum DSM 6208
Subsystem of EMBL GEMs Exiguobacterium aurantiacum DSM 6208, a genome-scale metabolic model of Exiguobacterium aurantiacum DSM 6208. It holds 7 reactions and 7 genes.
The model file names no subsystems; reactions are grouped by the subsystem or pathway that their identifiers have in BiGG, VMH, KEGG or MetaCyc, so a group may be only a fragment of its pathway.

1. Isocitrate lyase, EC 4.1.3.1
   Isocitrate -> Glyoxylate + Succinate  (cytosol)
   Genes: WP_029333878.1

2. Malate synthase, EC 2.3.3.9
   Acetyl-CoA + Glyoxylate + H2O -> CoA + H+ + L-Malate  (cytosol)
   Genes: WP_029333879.1

3. Malic enzyme (NAD), EC 1.1.1.39
   L-Malate + NAD+ -> CO2 + NADH + Pyruvate  (cytosol)
   Genes: WP_029335939.1

4. Malic enzyme (NADP), EC 1.1.1.40
   L-Malate + NADP+ -> CO2 + NADPH + Pyruvate  (cytosol)
   Genes: WP_029335939.1

5. Inorganic diphosphatase, EC 3.6.1.1
   H2O + Diphosphate -> H+ + 2 Phosphate  (cytosol)
   Genes: WP_024371369.1 or WP_029333827.1 or WP_029334759.1

6. Inorganic triphosphatase, EC 3.6.1.25
   H2O + Inorganic triphosphate -> H+ + Phosphate + Diphosphate  (cytosol)
   Genes: WP_029334759.1

7. Phosphoenolpyruvate carboxykinase, EC 4.1.1.49
   ATP + Oxaloacetate -> ADP + CO2 + Phosphoenolpyruvate  (cytosol)
   Genes: WP_024371308.1

Genes: WP_029333878.1, WP_029333879.1, WP_029335939.1, WP_024371369.1, WP_029333827.1, WP_029334759.1, WP_024371308.1